AGORA2 Lactobacillus brevis DSM 20054: NAD metabolism
Organism: Lactobacillus brevis DSM 20054
14 reactions and 12 genes.
Reactions are grouped by the subsystem they have in other AGORA2 strains.

1. NAD diphosphatase, EC 3.6.1.22, 3.6.1.9
   H2O + NAD+ → AMP + 2 H+ + NMN  (cytoplasm)
   Genes: FC61_RS01905

2. nicotinamide-nucleotide adenylyltransferase, EC 2.7.7.1, 2.7.7.18
   ATP + H+ + NMN → NAD+ + Diphosphate  (cytoplasm)
   Genes: FC61_RS03195

3. Nicotinamide-D-Ribonucleotide Amidohydrolase, EC 3.5.1.42
   H2O + NMN ⇌ Ammonium + Nicotinate D-ribonucleotide  (cytoplasm)
   Genes: FC61_RS11070

4. Nicotinate-Nucleotide Adenylyltransferase, EC 2.7.7.1, 2.7.7.18
   ATP + H+ + Nicotinate D-ribonucleotide → Deamino-NAD+ + Diphosphate  (cytoplasm)
   Genes: FC61_RS03195

5. NAD synthase (nh3), EC 6.3.1.5, 6.3.5.1
   ATP + Deamino-NAD+ + Ammonium → AMP + H+ + NAD+ + Diphosphate  (cytoplasm)
   Genes: FC61_RS09850

6. Nicotinate-nucleotide dimethylbenzimidazole phosphoribosyltransferase, EC 2.4.2.21
   5,6-Dimethylbenzimidazole + Nicotinate D-ribonucleotide → N1-(5-Phospho-alpha-D-ribosyl)-5,6-dimethylbenzimidazole + H+ + Nicotinate  (cytoplasm)

7. nicotinic acid mononucleotide pyrophosphorylase, EC 6.3.4.21
   ATP + H2O + Nicotinate + 5-Phospho-alpha-D-ribose 1-diphosphate → ADP + Nicotinate D-ribonucleotide + phosphate + Diphosphate  (cytoplasm)
   Genes: FC61_RS09845

8. Nicotinate D-Ribonucleotide Phosphohydrolase, EC 3.1.3.-, 3.1.3.5
   H2O + Nicotinate D-ribonucleotide → Nicotinate D-ribonucleoside + phosphate  (cytoplasm)
   Genes: FC61_RS06055 or FC61_RS11560 or FC61_RS10625 or FC61_RS10635

9. nucleotide phosphatase, EC 2.4.2.1
   H+ + Nicotinate + alpha-D-Ribose 1-phosphate ⇌ Nicotinate D-ribonucleoside + phosphate  (cytoplasm)
   Genes: FC61_RS03530

10. NAPRTase, EC 2.4.2.11
   H+ + Nicotinate + 5-Phospho-alpha-D-ribose 1-diphosphate → Nicotinate D-ribonucleotide + Diphosphate  (cytoplasm)
   Genes: FC61_RS09845

11. NAD Kinase, EC 2.7.1.23
   ATP + NAD+ → ADP + H+ + NADP+  (cytoplasm)
   Genes: FC61_RS00765

12. NAD kinase (dTTP), EC 2.7.1.23
   dTTP + NAD+ → dTDP + H+ + NADP+  (cytoplasm)
   Genes: FC61_RS00765

13. Purine-Nucleoside Phosphorylase, EC 2.4.2.-, 2.4.2.1
   phosphate + N-Ribosylnicotinamide ⇌ H+ + Nicotinamide + alpha-D-Ribose 1-phosphate  (cytoplasm)
   Genes: FC61_RS03530

14. nicotinamidase, EC 3.5.1.19
   H2O + Nicotinamide → Nicotinate + Ammonium  (cytoplasm)
   Genes: FC61_RS08820

Genes: FC61_RS01905, FC61_RS00765, FC61_RS09850, FC61_RS09845, FC61_RS03195, FC61_RS08820, FC61_RS03530, FC61_RS06055, FC61_RS11560, FC61_RS10625, FC61_RS10635, FC61_RS11070